AGORA2 Escherichia coli KTE218: Methane metabolism
Organism: Escherichia coli KTE218
5 reactions and 9 genes.

reaction | equation | compartment | EC | gene rule | PMID
6-phospho-3-hexuloisomerase | D-arabino-6-Phospho-hex-3-ulose <-> D-Fructose 6-phosphate | cytosol | 5.3.1.27 | WP_000339041.1 or (A17A_RS01585 or WP_001149592.1) | -
alpha,beta-Dihydroxyethyl-TPP:formaldehyde glycolaldehydetransferase | alpha,beta-Dihydroxyethyl-ThDP + formaldehyde <-> glycerone + H+ + Thiamine diphosphate | cytosol | - | WP_000006816.1 | -
D-Xylulose-5-phosphate:formaldehyde glycolaldehydetransferase | formaldehyde + D-xylulose 5-phosphate(2-) <-> glycerone + Glyceraldehyde 3-phosphate | cytosol | - | WP_000006816.1 | -
formaldehyde dehydrogenase | hydroxymethylglutathione + NAD+ <-> S-formylglutathionate(1-) + H+ + NADH | cytosol | 1.1.1, 1.1.1.284 | A17A_RS22820 or A17A_RS17155 or A17A_RS22795 or WP_000842109.1 or A17A_RS22870 | -
S-(hydroxymethyl)glutathione:NADP+ oxidoreductase | S-(hydroxymethyl)glutathione(1-) + NADP+ <-> S-formylglutathionate(1-) + H+ + NADPH | cytosol | 1.1.1.284 | A17A_RS22820 or A17A_RS17155 or WP_000842109.1 or A17A_RS22870 or A17A_RS22795 | -

Genes: WP_000339041.1, A17A_RS01585, WP_001149592.1, WP_000006816.1, A17A_RS22820, A17A_RS17155, A17A_RS22795, WP_000842109.1, A17A_RS22870